Pathway: Peptidoglycan biosynthesis - Enterobacter sp. YSU
KEGG pathway enty00550
Organism: Enterobacter sp. YSU (Prokaryotes > Bacteria > Enterobacteria > Enterobacter)
The steps and any description are KEGG's general ones. This genome's genes are matched to them by orthology.
Only part of this genome's gene assignments is listed here.
Class: Metabolism > Glycan biosynthesis and metabolism

## Reactions
- UDP-N-acetyl-alpha-D-glucosamine => UDP-N-acetyl-3-(1-carboxyvinyl)-D-glucosamine. Phosphoenolpyruvate + UDP-N-acetyl-alpha-D-glucosamine <=> UDP-N-acetyl-3-(1-carboxyvinyl)-D-glucosamine + Orthophosphate (R00660, EC 2.5.1.7). Catalysed by UDP-N-acetylglucosamine 1-carboxyvinyltransferase: murA (H2Z33_10950).
- UDP-N-acetyl-3-(1-carboxyvinyl)-D-glucosamine => UDP-N-acetylmuramate. UDP-N-acetylmuramate + NAD+ <=> UDP-N-acetyl-3-(1-carboxyvinyl)-D-glucosamine + NADH + H+ (R03191, EC 1.3.1.98). Catalysed by UDP-N-acetylmuramate dehydrogenase: murB (H2Z33_09350).
- UDP-N-acetylmuramate => UDP-N-acetylmuramoyl-L-alanine. ATP + UDP-N-acetylmuramate + L-Alanine <=> ADP + Orthophosphate + UDP-N-acetylmuramoyl-L-alanine (R03193, EC 6.3.2.8). Catalysed by UDP-N-acetylmuramate--alanine ligase: murC (H2Z33_04295).
- UDP-N-acetylmuramoyl-L-alanine => UDP-N-acetylmuramoyl-L-alanyl-D-glutamate. ATP + UDP-N-acetylmuramoyl-L-alanine + D-Glutamate <=> ADP + Orthophosphate + UDP-N-acetylmuramoyl-L-alanyl-D-glutamate (R02783, EC 6.3.2.9). Catalysed by UDP-N-acetylmuramoylalanine--D-glutamate ligase: murD (H2Z33_04310).
- UDP-N-acetylmuramoyl-L-alanyl-gamma-D-glutamyl-L-lysine + D-Alanyl-D-alanine => UDPMurNAc(oyl-L-Ala-D-gamma-Glu-L-Lys-D-Ala-D-Ala). ATP + UDP-N-acetylmuramoyl-L-alanyl-gamma-D-glutamyl-L-lysine + D-Alanyl-D-alanine <=> ADP + Orthophosphate + UDPMurNAc(oyl-L-Ala-D-gamma-Glu-L-Lys-D-Ala-D-Ala) (R04573, EC 6.3.2.10). Catalysed by UDP-N-acetylmuramoyl-tripeptide--D-alanyl-D-alanine ligase: murF (H2Z33_04320).
- UDPMurNAc(oyl-L-Ala-D-gamma-Glu-L-Lys-D-Ala-D-Ala) + di-trans,poly-cis-Undecaprenyl phosphate => MurAc(oyl-L-Ala-D-gamma-Glu-L-Lys-D-Ala-D-Ala)-diphospho-undecaprenol. UDPMurNAc(oyl-L-Ala-D-gamma-Glu-L-Lys-D-Ala-D-Ala) + di-trans,poly-cis-Undecaprenyl phosphate <=> UMP + MurAc(oyl-L-Ala-D-gamma-Glu-L-Lys-D-Ala-D-Ala)-diphospho-undecaprenol (R05629, EC 2.7.8.13). Catalysed by phospho-N-acetylmuramoyl-pentapeptide-transferase: mraY (H2Z33_04315).
- MurAc(oyl-L-Ala-D-gamma-Glu-L-Lys-D-Ala-D-Ala)-diphospho-undecaprenol => Undecaprenyl-diphospho-N-acetylmuramoyl-(N-acetylglucosamine)-L-alanyl-gamma-D-glutamyl-L-lysyl-D-alanyl-D-alanine. MurAc(oyl-L-Ala-D-gamma-Glu-L-Lys-D-Ala-D-Ala)-diphospho-undecaprenol + UDP-N-acetyl-alpha-D-glucosamine <=> Undecaprenyl-diphospho-N-acetylmuramoyl-(N-acetylglucosamine)-L-alanyl-gamma-D-glutamyl-L-lysyl-D-alanyl-D-alanine + UDP (R05662, EC 2.4.1.227). Catalysed by UDP-N-acetylglucosamine--N-acetylmuramyl-(pentapeptide) pyrophosphoryl-undecaprenol N-acetylglucosamine transferase: murG (H2Z33_04300).
- UDP-N-acetylmuramoyl-L-alanyl-D-glutamate => UDP-N-acetylmuramoyl-L-alanyl-gamma-D-glutamyl-meso-2,6-diaminopimelate. ATP + UDP-N-acetylmuramoyl-L-alanyl-D-glutamate + meso-2,6-Diaminoheptanedioate <=> ADP + Orthophosphate + UDP-N-acetylmuramoyl-L-alanyl-gamma-D-glutamyl-meso-2,6-diaminopimelate (R02788, EC 6.3.2.13). Catalysed by UDP-N-acetylmuramoyl-L-alanyl-D-glutamate--2,6-diaminopimelate ligase: murE (H2Z33_04325).
- UDP-N-acetylmuramoyl-L-alanyl-gamma-D-glutamyl-meso-2,6-diaminopimelate + D-Alanyl-D-alanine => UDP-N-acetylmuramoyl-L-alanyl-D-glutamyl-6-carboxy-L-lysyl-D-alanyl-D-alanine. ATP + UDP-N-acetylmuramoyl-L-alanyl-gamma-D-glutamyl-meso-2,6-diaminopimelate + D-Alanyl-D-alanine <=> ADP + Orthophosphate + UDP-N-acetylmuramoyl-L-alanyl-D-glutamyl-6-carboxy-L-lysyl-D-alanyl-D-alanine (R04617, EC 6.3.2.10). Catalysed by UDP-N-acetylmuramoyl-tripeptide--D-alanyl-D-alanine ligase: murF.
- UDP-N-acetylmuramoyl-L-alanyl-D-glutamyl-6-carboxy-L-lysyl-D-alanyl-D-alanine + di-trans,poly-cis-Undecaprenyl phosphate => Undecaprenyl-diphospho-N-acetylmuramoyl-L-alanyl-D-glutamyl-meso-2,6-diaminopimeloyl-D-alanyl-D-alanine. UDP-N-acetylmuramoyl-L-alanyl-D-glutamyl-6-carboxy-L-lysyl-D-alanyl-D-alanine + di-trans,poly-cis-Undecaprenyl phosphate <=> UMP + Undecaprenyl-diphospho-N-acetylmuramoyl-L-alanyl-D-glutamyl-meso-2,6-diaminopimeloyl-D-alanyl-D-alanine (R05630, EC 2.7.8.13). Catalysed by phospho-N-acetylmuramoyl-pentapeptide-transferase: mraY.
- Undecaprenyl-diphospho-N-acetylmuramoyl-L-alanyl-D-glutamyl-meso-2,6-diaminopimeloyl-D-alanyl-D-alanine => Undecaprenyl-diphospho-N-acetylmuramoyl-(N-acetylglucosamine)-L-alanyl-D-glutamyl-meso-2,6-diaminopimeloyl-D-alanyl-D-alanine. Undecaprenyl-diphospho-N-acetylmuramoyl-L-alanyl-D-glutamyl-meso-2,6-diaminopimeloyl-D-alanyl-D-alanine + UDP-N-acetyl-alpha-D-glucosamine <=> Undecaprenyl-diphospho-N-acetylmuramoyl-(N-acetylglucosamine)-L-alanyl-D-glutamyl-meso-2,6-diaminopimeloyl-D-alanyl-D-alanine + UDP (R05032, EC 2.4.1.227). Catalysed by UDP-N-acetylglucosamine--N-acetylmuramyl-(pentapeptide) pyrophosphoryl-undecaprenol N-acetylglucosamine transferase: murG.
- UDP-N-acetyl-3-(1-carboxyvinyl)-D-glucosamine => UDP-N-acetylmuramate. UDP-N-acetylmuramate + NADP+ <=> UDP-N-acetyl-3-(1-carboxyvinyl)-D-glucosamine + NADPH + H+ (R03192, EC 1.3.1.98). Catalysed by UDP-N-acetylmuramate dehydrogenase: murB.
- trans,trans-Farnesyl diphosphate => di-trans,poly-cis-Undecaprenyl diphosphate. trans,trans-Farnesyl diphosphate + 8 Isopentenyl diphosphate <=> di-trans,poly-cis-Undecaprenyl diphosphate + 8 Diphosphate (R06447, EC 2.5.1.31). Catalysed by undecaprenyl diphosphate synthase: ispU (H2Z33_03870).
- di-trans,poly-cis-Undecaprenyl diphosphate => di-trans,poly-cis-Undecaprenyl phosphate. di-trans,poly-cis-Undecaprenyl diphosphate + H2O <=> di-trans,poly-cis-Undecaprenyl phosphate + Orthophosphate (R05627, EC 3.6.1.27). Catalysed by undecaprenyl-diphosphatase: bacA (H2Z33_11840); undecaprenyl-diphosphatase: ybjG (H2Z33_00365).

## Other genes on the map
- ftsI (H2Z33_04330): cell division protein FtsI (penicillin-binding protein 3) [K03587; EC 3.4.16.4]
- ftsI (H2Z33_17870): cell division protein FtsI (penicillin-binding protein 3) [K03587; EC 3.4.16.4]
- ftsW (H2Z33_04305): peptidoglycan glycosyltransferase [K03588; EC 2.4.99.28]
- mtgA (H2Z33_10860): peptidoglycan glycosyltransferase [K03814; EC 2.4.99.28]
- mrcB (H2Z33_04005): penicillin-binding protein 1B [K05365; EC 2.4.99.28, 3.4.16.4]
- mrcA (H2Z33_10030): penicillin-binding protein 1A [K05366; EC 2.4.99.28, 3.4.16.4]
- pbpC (H2Z33_14910): penicillin-binding protein 1C [K05367; EC 2.4.99.28]
- mrdA (H2Z33_01550): penicillin-binding protein 2 [K05515; EC 3.4.16.4]
- mrdB (H2Z33_01555): peptidoglycan glycosyltransferase [K05837; EC 2.4.99.28]
- dacC (H2Z33_00375): serine-type D-Ala-D-Ala carboxypeptidase (penicillin-binding protein 5/6) [K07258; EC 3.4.16.4]
- dacA (H2Z33_01565): serine-type D-Ala-D-Ala carboxypeptidase (penicillin-binding protein 5/6) [K07258; EC 3.4.16.4]
- dacD (H2Z33_16925): serine-type D-Ala-D-Ala carboxypeptidase (penicillin-binding protein 5/6) [K07258; EC 3.4.16.4]
